Biosynthesis of amino acids - Synechococcus sp. LTW-R
KEGG pathway sylt01230
Organism: Synechococcus sp. LTW-R (Prokaryotes > Bacteria > Cyanobacteriota > Synechococcus)
The steps and any description are KEGG's general ones. This genome's genes are matched to them by orthology.
Only part of this genome's gene assignments is listed here.
Class: Pathway map

Reactions
* Phosphoenolpyruvate => Pyruvate. ATP + Pyruvate <=> ADP + Phosphoenolpyruvate (R00200, EC 2.7.1.40). Catalysed by pyruvate kinase: pyk (H0O22_04100).
* L-Threonine => 2-Oxobutanoate. L-Threonine <=> 2-Oxobutanoate + Ammonia (R00996, EC 4.3.1.19). Catalysed by threonine dehydratase: ilvA (H0O22_04075).
* L-Glutamate => L-Glutamine. ATP + L-Glutamate + Ammonia <=> ADP + Orthophosphate + L-Glutamine (R00253, EC 6.3.1.2). Catalysed by glutamine synthetase: glnA (H0O22_03115).
* L-Serine => Pyruvate. L-Serine <=> Pyruvate + Ammonia (R00220, EC 4.3.1.19). Catalysed by threonine dehydratase: ilvA.

Modules complete in this genome
* Isoleucine biosynthesis, threonine => 2-oxobutanoate => isoleucine (M00570)
